AGORA2 Streptococcus agalactiae PR06: Peptide metabolism
Organism: Streptococcus agalactiae PR06
18 reactions and 2 genes.

- L-alanyl-L-aspartate + Water <-> L-alanine + L-aspartate in the cytosol. Hydrolysis of L-alanyl-L-aspartate (EC 3.4.11.23), encoded by QOR44_RS04050 or G423_RS0107295.
- L-alanyl-L-glutamine + Water <-> L-alanine + L-glutamine in the cytosol. Hydrolysis of L-alanyl-L-glutamine (EC 3.4.11.23), encoded by G423_RS0107295 or QOR44_RS04050.
- L-alanyl-L-glutamate + Water <-> L-alanine + L-glutamate in the cytosol. Hydrolysis of L-alanyl-L-glutamate (EC 3.4.11.23), encoded by QOR44_RS04050 or G423_RS0107295.
- L-alanylglycine + Water <-> L-alanine + Glycine in the cytosol. Hydrolysis of L-alanylglycine (EC 3.4.11.23), encoded by G423_RS0107295 or QOR44_RS04050.
- L-alanyl-L-histidine + Water <-> L-alanine + L-histidine in the cytosol. Hydrolysis of L-alanyl-L-histidine (EC 3.4.11.23), encoded by QOR44_RS04050 or G423_RS0107295.
- L-alanyl-L-leucine + Water <-> L-alanine + L-leucine in the cytosol. Hydrolysis of L-alanyl-L-leucine (EC 3.4.11.23), encoded by QOR44_RS04050 or G423_RS0107295.
- L-alanyl-L-threonine + Water <-> L-alanine + L-threonine in the cytosol. Hydrolysis of L-alanyl-L-threonine (EC 3.4.11.23), encoded by G423_RS0107295 or QOR44_RS04050.
- Water + L-methionyl-L-alanine <-> L-alanine + L-methionine in the cytosol. Hydrolysis of L-methionyl-L-alanine (EC 3.4.11.23), encoded by G423_RS0107295 or QOR44_RS04050.
- Glycyl-L-methionine + Water <-> Glycine + L-methionine in the cytosol. Hydrolysis of Glycyl-L-methionine (EC 3.4.11.23), encoded by QOR44_RS04050 or G423_RS0107295.
- Glycyl-L-asparagine + Water <-> L-asparagine + Glycine in the cytosol. Hydrolysis of Glycyl-L-asparagine (EC 3.4.11.23), encoded by QOR44_RS04050 or G423_RS0107295.
- Glycyl-L-aspartate + Water <-> L-aspartate + Glycine in the cytosol. Hydrolysis of Glycyl-L-aspartate (EC 3.4.11.23), encoded by QOR44_RS04050 or G423_RS0107295.
- Glycyl-L-glutamine + Water <-> L-glutamine + Glycine in the cytosol. Hydrolysis of Glycyl-L-glutamine (EC 3.4.11.23), encoded by G423_RS0107295 or QOR44_RS04050.
- Glycyl-L-glutamate + Water <-> L-glutamate + Glycine in the cytosol. Hydrolysis of Glycyl-L-glutamate (EC 3.4.11.23), encoded by QOR44_RS04050 or G423_RS0107295.
- Glycylleucine + Water <-> Glycine + L-leucine in the cytosol. Hydrolysis of Glycylleucine (EC 3.4.11.2), encoded by QOR44_RS04050 or G423_RS0107295.
- Glycylphenylalanine + Water <-> Glycine + L-phenylalanine in the cytosol. Hydrolysis of Glycylphenylalanine (EC 3.4.11.2), encoded by G423_RS0107295 or QOR44_RS04050.
- Glycylproline + Water <-> Glycine + L-proline in the cytosol. Hydrolysis of Prolylglycine (EC 3.4.13.18), encoded by QOR44_RS04050 or G423_RS0107295.
- Glycyl-L-tyrosine + Water <-> Glycine + L-tyrosine in the cytosol. Hydrolysis of Glycyl-L-tyrosine (EC 3.4.11.23), encoded by G423_RS0107295 or QOR44_RS04050.
- Gly-Cys + Water -> L-cysteine + Glycine in the cytosol. Gly-Cys aminopeptidase, encoded by QOR44_RS04050 or G423_RS0107295.